Cutin, suberine and wax biosynthesis in Mycobacterium avium (strain 104)
Subsystem of Path2Models BMID000000140977, a genome-scale metabolic model of Mycobacterium avium (strain 104). It holds 1 reaction and 2 genes.
The model assigns no subsystems; reactions are grouped by the KEGG pathway of their KEGG reaction, so a group may be only a fragment of its pathway. Arrows are two-way because the pipeline did not curate directions.

1. Acyl-CoA:long-chain-alcohol O-acyltransferase (MNXR59309_i), EC 2.3.1.75
   CoA + a long-chain ester <-> acyl-CoA + fatty alcohol  (intracellular)
   Genes: MetaCyc_GH3Y_126_MONOMER or MetaCyc_GH3Y_355_MONOMER
   KEGG R01999